Pathway: 2-Oxocarboxylic acid metabolism - Coprococcus sp. ART55/1
KEGG pathway coo01210
Organism: Coprococcus sp. ART55/1 (Prokaryotes > Bacteria > Clostridia > Coprococcus)
The steps and any description are KEGG's general ones. This genome's genes are matched to them by orthology.
Class: Pathway map

[Citrate cycle, first carbon oxidation, oxaloacetate => 2-oxoglutarate (module M00010, complete in this genome)]
Step 1: Oxaloacetate + Acetyl-CoA => Citrate. Citrate + CoA <=> Acetyl-CoA + H2O + Oxaloacetate (R00351, EC 2.3.3.1, 2.3.3.5). Catalysed by citrate synthase: CCU_08620, CCU_10150, CCU_20660.
Step 2: Citrate => Isocitrate. Citrate <=> cis-Aconitate + H2O (R01325, EC 4.2.1.3). Catalysed by aconitate hydratase: CCU_01440. Then: Isocitrate <=> cis-Aconitate + H2O (R01900, EC 4.2.1.3). Catalysed by aconitate hydratase: CCU_01440. Alternatively: Citrate <=> Isocitrate (R01324, EC 4.2.1.3). Catalysed by aconitate hydratase: CCU_01440.
Step 3: Isocitrate => 2-Oxoglutarate. Isocitrate + NADP+ <=> Oxalosuccinate + NADPH + H+ (R01899, EC 1.1.1.42). Catalysed by isocitrate dehydrogenase: CCU_02170. Then: Oxalosuccinate <=> 2-Oxoglutarate + CO2 (R00268, EC 1.1.1.42). Catalysed by isocitrate dehydrogenase: CCU_02170. Alternatively: Isocitrate + NADP+ <=> 2-Oxoglutarate + CO2 + NADPH + H+ (R00267, EC 1.1.1.42). Catalysed by isocitrate dehydrogenase: CCU_02170.

[Leucine biosynthesis, 2-oxoisovalerate => 2-oxoisocaproate (module M00432, complete in this genome)]
Step 1: 3-Methyl-2-oxobutanoic acid + Acetyl-CoA => alpha-Isopropylmalate. alpha-Isopropylmalate + CoA <=> Acetyl-CoA + 3-Methyl-2-oxobutanoic acid + H2O (R01213, EC 2.3.3.13). Catalysed by 2-isopropylmalate synthase: CCU_04970.
Step 2: alpha-Isopropylmalate => (2R,3S)-3-Isopropylmalate. alpha-Isopropylmalate <=> 2-Isopropylmaleate + H2O (R03968, EC 4.2.1.33). Catalysed by 3-isopropylmalate/(R)-2-methylmalate dehydratase large subunit: CCU_06740; 3-isopropylmalate/(R)-2-methylmalate dehydratase small subunit: CCU_06730. Then: (2R,3S)-3-Isopropylmalate <=> 2-Isopropylmaleate + H2O (R04001, EC 4.2.1.33). Catalysed by 3-isopropylmalate/(R)-2-methylmalate dehydratase large subunit: CCU_06740; 3-isopropylmalate/(R)-2-methylmalate dehydratase small subunit: CCU_06730.
Step 3: (2R,3S)-3-Isopropylmalate => 4-Methyl-2-oxopentanoate. (2R,3S)-3-Isopropylmalate + NAD+ <=> (2S)-2-Isopropyl-3-oxosuccinate + NADH + H+ (R04426, EC 1.1.1.85). Catalysed by 3-isopropylmalate dehydrogenase: CCU_06720. Then: 4-Methyl-2-oxopentanoate + CO2 <=> (2S)-2-Isopropyl-3-oxosuccinate (R01652). Non-enzymatic.

[Valine/isoleucine biosynthesis, pyruvate => valine / 2-oxobutanoate => isoleucine (module M00019, partly present)]
Step 1: Pyruvate => (S)-2-Acetolactate. (S)-2-Acetolactate + CO2 <=> 2 Pyruvate (R00226, EC 2.2.1.6). Catalysed by acetolactate synthase I/III small subunit: CCU_26960.
Step 2: (S)-2-Acetolactate <=> 3-Hydroxy-3-methyl-2-oxobutanoic acid (R05071, EC 1.1.1.86). Catalysed by ketol-acid reductoisomerase: CCU_26950.
Step 3: 3-Hydroxy-3-methyl-2-oxobutanoic acid => (R)-2,3-Dihydroxy-3-methylbutanoate. (R)-2,3-Dihydroxy-3-methylbutanoate + NADP+ <=> 3-Hydroxy-3-methyl-2-oxobutanoic acid + NADPH + H+ (R04440, EC 1.1.1.86). Catalysed by ketol-acid reductoisomerase: CCU_26950.
Alternative to steps 2-3: (S)-2-Acetolactate => (R)-2,3-Dihydroxy-3-methylbutanoate. (R)-2,3-Dihydroxy-3-methylbutanoate + NADP+ <=> (S)-2-Acetolactate + NADPH + H+ (R04439, EC 1.1.1.86). Catalysed by ketol-acid reductoisomerase: CCU_26950.
Step 4: (R)-2,3-Dihydroxy-3-methylbutanoate => 3-Methyl-2-oxobutanoic acid. (R)-2,3-Dihydroxy-3-methylbutanoate <=> 3-Methyl-2-oxobutanoic acid + H2O (R04441, EC 4.2.1.9). Catalysed by dihydroxy-acid dehydratase: CCU_06710.
Step 5: 3-Methyl-2-oxobutanoic acid <=> L-Valine. L-Valine + 2-Oxoglutarate <=> 3-Methyl-2-oxobutanoic acid + L-Glutamate (R01214, EC 2.6.1.42). Catalysed by branched-chain amino acid aminotransferase: CCU_05400.
Step 6: New starting compound: 2-Oxobutanoate => (S)-2-Aceto-2-hydroxybutanoate. Pyruvate + 2-Oxobutanoate <=> (S)-2-Aceto-2-hydroxybutanoate + CO2 (R08648, EC 2.2.1.6). Catalysed by acetolactate synthase I/III small subunit: CCU_26960.
Step 7: (S)-2-Aceto-2-hydroxybutanoate <=> (R)-3-Hydroxy-3-methyl-2-oxopentanoate (R05069, EC 1.1.1.86). Catalysed by ketol-acid reductoisomerase: CCU_26950.
Step 8: (R)-3-Hydroxy-3-methyl-2-oxopentanoate => (R)-2,3-Dihydroxy-3-methylpentanoate. (R)-2,3-Dihydroxy-3-methylpentanoate + NADP+ <=> (R)-3-Hydroxy-3-methyl-2-oxopentanoate + NADPH + H+ (R05068, EC 1.1.1.86). Catalysed by ketol-acid reductoisomerase: CCU_26950.
Step 9: (R)-2,3-Dihydroxy-3-methylpentanoate => (S)-3-Methyl-2-oxopentanoic acid. (R)-2,3-Dihydroxy-3-methylpentanoate <=> (S)-3-Methyl-2-oxopentanoic acid + H2O (R05070, EC 4.2.1.9). Catalysed by dihydroxy-acid dehydratase: CCU_06710.
Step 10: (S)-3-Methyl-2-oxopentanoic acid <=> L-Isoleucine. L-Isoleucine + 2-Oxoglutarate <=> (S)-3-Methyl-2-oxopentanoic acid + L-Glutamate (R02199, EC 2.6.1.42). Catalysed by branched-chain amino acid aminotransferase: CCU_05400.

[Ornithine biosynthesis, glutamate => ornithine (module M00028, partly present)]
Step 1: L-Glutamate => N-Acetyl-L-glutamate. Acetyl-CoA + L-Glutamate <=> CoA + N-Acetyl-L-glutamate (R00259, EC 2.3.1.1). Catalysed by glutamate N-acetyltransferase / amino-acid N-acetyltransferase: CCU_13590.
Step 2: N-Acetyl-L-glutamate => N-Acetyl-L-glutamate 5-phosphate. ATP + N-Acetyl-L-glutamate <=> ADP + N-Acetyl-L-glutamate 5-phosphate (R02649, EC 2.7.2.8). Catalysed by acetylglutamate kinase: CCU_01690.
Step 3: N-Acetyl-L-glutamate 5-phosphate => N-Acetyl-L-glutamate 5-semialdehyde. Reaction R03443. No gene is listed for this step.
Step 4: N-Acetyl-L-glutamate 5-semialdehyde => N-Acetylornithine. N-Acetylornithine + 2-Oxoglutarate <=> N-Acetyl-L-glutamate 5-semialdehyde + L-Glutamate (R02283, EC 2.6.1.11). Catalysed by acetylornithine/N-succinyldiaminopimelate aminotransferase: CCU_01010.
Step 5: N-Acetylornithine => L-Ornithine. N-Acetylornithine + L-Glutamate <=> L-Ornithine + N-Acetyl-L-glutamate (R02282, EC 2.3.1.35). Catalysed by glutamate N-acetyltransferase / amino-acid N-acetyltransferase: CCU_13590.

[Ectoine biosynthesis, aspartate => ectoine (module M00033, partly present)]
Step 1: L-Aspartate => 4-Phospho-L-aspartate. ATP + L-Aspartate <=> ADP + 4-Phospho-L-aspartate (R00480, EC 2.7.2.4). Catalysed by aspartate kinase: CCU_11360.
Step 2: 4-Phospho-L-aspartate => L-Aspartate 4-semialdehyde. L-Aspartate 4-semialdehyde + Orthophosphate + NADP+ <=> 4-Phospho-L-aspartate + NADPH + H+ (R02291, EC 1.2.1.11). Catalysed by aspartate-semialdehyde dehydrogenase: CCU_06660.
Step 3: L-Aspartate 4-semialdehyde => L-2,4-Diaminobutanoate. L-Glutamate + L-Aspartate 4-semialdehyde <=> 2-Oxoglutarate + L-2,4-Diaminobutanoate (R06977, EC 2.6.1.76). Catalysed by diaminobutyrate-2-oxoglutarate transaminase: CCU_15450.
Step 4: L-2,4-Diaminobutanoate => N(gamma)-Acetyldiaminobutyrate. Reaction R06978. No gene is listed for this step.
Step 5: N(gamma)-Acetyldiaminobutyrate => Ectoine. Reaction R06979. No gene is listed for this step.

[Isoleucine biosynthesis, pyruvate => 2-oxobutanoate (module M00535, partly present)]
Step 1: Pyruvate => (R)-2-Methylmalate. Reaction R07399. No gene is listed for this step.
Step 2: (R)-2-Methylmalate => 2-Methylmaleate. (R)-2-Methylmalate <=> 2-Methylmaleate + H2O (R03896, EC 4.2.1.35). Catalysed by 3-isopropylmalate/(R)-2-methylmalate dehydratase large subunit: CCU_06740; 3-isopropylmalate/(R)-2-methylmalate dehydratase small subunit: CCU_06730.
Step 3: 2-Methylmaleate => D-erythro-3-Methylmalate. 2-Methylmaleate + H2O <=> D-erythro-3-Methylmalate (R03898, EC 4.2.1.35). Catalysed by 3-isopropylmalate/(R)-2-methylmalate dehydratase large subunit: CCU_06740; 3-isopropylmalate/(R)-2-methylmalate dehydratase small subunit: CCU_06730.
Step 4: D-erythro-3-Methylmalate => 2-Oxobutanoate. 2-Oxobutanoate + CO2 + NADH + H+ <=> D-erythro-3-Methylmalate + NAD+ (R00994, EC 1.1.1.85). Catalysed by 3-isopropylmalate dehydrogenase: CCU_06720.

[Further reactions]
2-Oxoglutarate <=> L-Glutamate. L-Alanine + 2-Oxoglutarate <=> Pyruvate + L-Glutamate (R00258, EC 2.6.1.2). Catalysed by alanine-synthesizing transaminase: CCU_18810.
Links 2-Oxoglutarate + L-Phenylalanine and L-Glutamate + Phenylpyruvate. L-Phenylalanine + 2-Oxoglutarate <=> Phenylpyruvate + L-Glutamate (R00694, EC 2.6.1.1). Catalysed by aspartate aminotransferase: CCU_20320.
Links 2-Oxoglutarate + L-Tyrosine and L-Glutamate + 3-(4-Hydroxyphenyl)pyruvate. L-Tyrosine + 2-Oxoglutarate <=> 3-(4-Hydroxyphenyl)pyruvate + L-Glutamate (R00734, EC 2.6.1.1). Catalysed by aspartate aminotransferase: CCU_20320.
Pyruvate => Acetyl-CoA. 2 Reduced ferredoxin + Acetyl-CoA + CO2 + 2 H+ <=> 2 Oxidized ferredoxin + Pyruvate + CoA (R01196, EC 1.2.7.1). Catalysed by pyruvate ferredoxin oxidoreductase alpha subunit: CCU_01490; pyruvate ferredoxin oxidoreductase beta subunit: CCU_01500; pyruvate ferredoxin oxidoreductase delta subunit: CCU_01480.
2-Oxobutanoate => Propanoyl-CoA. 2 Oxidized ferredoxin + 2-Oxobutanoate + CoA <=> 2 Reduced ferredoxin + Propanoyl-CoA + CO2 + 2 H+ (R01199, EC 1.2.7.1). Catalysed by pyruvate ferredoxin oxidoreductase alpha subunit: CCU_01490; pyruvate ferredoxin oxidoreductase beta subunit: CCU_01500; pyruvate ferredoxin oxidoreductase delta subunit: CCU_01480.
2-Oxobutanoate <=> (S)-2-Aminobutanoate. (S)-2-Aminobutanoate + 2-Oxoglutarate <=> 2-Oxobutanoate + L-Glutamate (R10991, EC 2.6.1.42). Catalysed by branched-chain amino acid aminotransferase: CCU_05400.
Oxaloacetate <=> L-Aspartate. L-Aspartate + 2-Oxoglutarate <=> Oxaloacetate + L-Glutamate (R00355, EC 2.6.1.1). Catalysed by aspartate aminotransferase: CCU_20320.
alpha-Isopropylmalate => (2R,3S)-3-Isopropylmalate. (2R,3S)-3-Isopropylmalate <=> alpha-Isopropylmalate (R10170, EC 4.2.1.33). Catalysed by 3-isopropylmalate/(R)-2-methylmalate dehydratase large subunit: CCU_06740; 3-isopropylmalate/(R)-2-methylmalate dehydratase small subunit: CCU_06730.
(2R,3S)-3-Isopropylmalate => 4-Methyl-2-oxopentanoate. (2R,3S)-3-Isopropylmalate + NAD+ <=> 4-Methyl-2-oxopentanoate + CO2 + NADH + H+ (R10052, EC 1.1.1.85). Catalysed by 3-isopropylmalate dehydrogenase: CCU_06720.
4-Methyl-2-oxopentanoate <=> L-Leucine. L-Leucine + 2-Oxoglutarate <=> 4-Methyl-2-oxopentanoate + L-Glutamate (R01090, EC 2.6.1.42). Catalysed by branched-chain amino acid aminotransferase: CCU_05400.
2-(2'-Methylthio)ethylmalic acid <=> 3-(2'-Methylthio)ethylmalic acid (R08620, EC 4.2.1.170). Catalysed by 3-isopropylmalate/(R)-2-methylmalate dehydratase large subunit: CCU_06740.
Links 2-Oxo-5-methylthiopentanoic acid and Homomethionine. 2-Oxo-5-methylthiopentanoic acid + L-Amino acid <=> Homomethionine + 2-Oxo acid (R08622, EC 2.6.1.-). Catalysed by branched-chain amino acid aminotransferase: CCU_05400.
2-(3'-Methylthio)propylmalic acid <=> 3-(3'-Methylthio)propylmalic acid (R08624, EC 4.2.1.170). Catalysed by 3-isopropylmalate/(R)-2-methylmalate dehydratase large subunit: CCU_06740.
Links 2-Oxo-6-methylthiohexanoic acid and Dihomomethionine. 2-Oxo-6-methylthiohexanoic acid + L-Amino acid <=> Dihomomethionine + 2-Oxo acid (R08626, EC 2.6.1.-). Catalysed by branched-chain amino acid aminotransferase: CCU_05400.
2-(4'-Methylthio)butylmalic acid <=> 3-(4'-Methylthio)butylmalic acid (R08628, EC 4.2.1.170). Catalysed by 3-isopropylmalate/(R)-2-methylmalate dehydratase large subunit: CCU_06740.
2-(5'-Methylthio)pentylmalic acid <=> 3-(5'-Methylthio)pentylmalic acid (R08634, EC 4.2.1.170). Catalysed by 3-isopropylmalate/(R)-2-methylmalate dehydratase large subunit: CCU_06740.
2-(6'-Methylthio)hexylmalic acid <=> 3-(6'-Methylthio)hexylmalic acid (R08641, EC 4.2.1.170). Catalysed by 3-isopropylmalate/(R)-2-methylmalate dehydratase large subunit: CCU_06740.
2-(7'-Methylthio)heptylmalic acid <=> 3-(7'-Methylthio)heptylmalic acid (R08645, EC 4.2.1.170). Catalysed by 3-isopropylmalate/(R)-2-methylmalate dehydratase large subunit: CCU_06740.

[Modules complete in this genome]
Citrate cycle, first carbon oxidation, oxaloacetate => 2-oxoglutarate (M00010)
Leucine biosynthesis, 2-oxoisovalerate => 2-oxoisocaproate (M00432)
